# Cardiolipin Biosynthesis CL(14:1(11Z)/16:1(11Z)/16:1(9Z)/16:1(11Z)) (SMP0009222, PW010080)

Organism: Saccharomyces cerevisiae
Category: Metabolic

## Description
The biosynthesis of cardiolipin (CL) begins in the endoplasmic reticulum. Glycerone phosphate interacts with an NADPH resulting in the release of NADP and glycerol 3-phosphate. Glycerol 3-phosphate reacts with glycerol-3-phosphate O-acyltransferase resulting in the release of 1-acyl-sn-glycerol 3-phosphate (lysophosphatidic acid or LysoPA). The resulting compound reacts with an acyl-CoA via lysophosphatidate acyltransferase, resulting in the release of a phosphatidic acid (PA or 1,2-diacyl-sn-glycerol 3-phosphate). Phosphatidic acid is transported to the mitochondrial outer membrane. Once in, it gets transported into the mitochondrial inner membrane. The phosphatidic acid reacts with cytidine triphosphate through a phosphatidate cytidyltransferase resulting in the release of a CDP-diacylglycerol (CDP-DG). The resulting compound reacts with a glycerol 3-phosphate through a CDP-diacylglycerol-glycerol-3-phosphate 3-phosphatidyltransferase resulting in the release of cytidine monophosphate and phosphatidylglycerophosphate (PGP). PGP reacts with phosphatidylglycerophosphatase GEP4 resulting in the release of phosphatidylglycerol (PG). PG reacts with a CDP-DG through a cardiolipin synthase resulting in the release of CL and cytidine monophosphate. Cardiolipin remodelling begins with the removal of an acyl chain to form 1-monolysocardiolipin (1-MLCL) via the lipase Cld1p. This is followed by the enzyme Taz1p transferring an acyl chain from a phospholipid (e.g. phosphatidylcholine) to reform cardiolipin.

## Reactions
1. Hydrogen Ion + Glycerone phosphate + NADPH => NADP + Glycerol 3-phosphate
2. (2E)-Hexadecenoyl-CoA + Glycerol 3-phosphate => Coenzyme A + 1-palmitoylglycerol 3-phosphate; catalyst: Glycerol-3-phosphate O-acyltransferase (GPT2, SCT1)
3. Palmityl-CoA + 1-palmitoylglycerol 3-phosphate => Coenzyme A + PA(14:1(11Z)/16:1(11Z)); catalyst: oleoyl-CoA: lysophosphatidate acyltransferase (LOA1, ALE1, TGL4, SLC1, TGL5)
4. Transport: PA(14:1(11Z)/16:1(11Z)) [Endoplasmic Reticulum] => PA(14:1(11Z)/16:1(11Z)) [Mitochondrial Outer Membrane]; transporter: ERMES COMPLEX (MMM1, MDM12, MDM10, MDM34)
5. Transport: PA(14:1(11Z)/16:1(11Z)) [Mitochondrial Outer Membrane] => PA(14:1(11Z)/16:1(11Z)) [Inner Membrane]; transporter: Ups1/Mdm35p heterodimer (UPS1, MDM35)
6. Cytidine triphosphate + Hydrogen Ion + PA(14:1(11Z)/16:1(11Z)) => CDP-DG(14:1(11Z)/16:1(11Z)) + Pyrophosphate; catalyst: Phosphatidate cytidylyltransferase (CDS1, TAM41); EC 2.7.7.41
7. CDP-DG(14:1(11Z)/16:1(11Z)) + Glycerol 3-phosphate => Cytidine monophosphate + Hydrogen Ion + PGP(14:1(11Z)/16:1(11Z)); catalyst: CDP-diacylglycerol--glycerol-3-phosphate 3-phosphatidyltransferase (PGS1); EC 2.7.8.5
8. Water + PGP(14:1(11Z)/16:1(11Z)) => PG(14:1(11Z)/16:1(11Z)) + Phosphate; catalyst: Phosphatidylglycerophosphatase GEP4, mitochondrial (GEP4); EC 3.1.3.27
9. PG(14:1(11Z)/16:1(11Z)) + CDP-DG(16:1(9Z)/16:1(11Z)) => Cytidine monophosphate + Hydrogen Ion + CL(14:1(11Z)/16:1(11Z)/16:1(9Z)/16:1(11Z)); catalyst: Cardiolipin synthase (CMP-forming) (CRD1); EC 2.7.8.41
10. CL(14:1(11Z)/16:1(11Z)/16:1(9Z)/16:1(11Z)) => CL(14:1(11Z)/16:1(11Z)/16:1(9Z)/16:1(11Z)) (the change is not specified)
11. CL(14:1(11Z)/16:1(11Z)/16:1(9Z)/16:1(11Z)) => 1-MLCL(0:0/16:0/16:0/16:0); catalyst: lipase Cldp1 (CENPK1137D_3078)
12. 1-MLCL(0:0/16:0/16:0/16:0) => 2-MLCL(16:0/16:0/16:0/0:0)
13. 2-MLCL(16:0/16:0/16:0/0:0) => 2-MLCL(16:0/16:0/16:0/0:0) (the change is not specified)
14. 2-MLCL(16:0/16:0/16:0/0:0) => CL(14:1(11Z)/16:1(11Z)/16:1(9Z)/16:1(11Z)); catalyst: transacylase Taz1p (CENPK1137D_1833)

## Proteins
Glycerol-3-phosphate O-acyltransferase 2 (GPT2, P36148); Glycerol-3-phosphate O-acyltransferase 1 (SCT1, P32784); acyl-CoA:lyso-phospholipid acyltransferase (ALE1, Q08548); Probable 1-acyl-sn-glycerol-3-phosphate acyltransferase (SLC1, P33333); Lipase 4 (TGL4, P36165); Lysophosphatidic acid:oleoyl-CoA acyltransferase 1 (LOA1, Q06508); Lipase 5 (TGL5, Q12043); CDP-diacylglycerol--glycerol-3-phosphate 3-phosphatidyltransferase (PGS1, P25578); Phosphatidate cytidylyltransferase, mitochondrial (TAM41, P53230); Phosphatidylglycerophosphatase GEP4, mitochondrial (GEP4, P38812); Protein UPS1, mitochondrial (UPS1, Q05776); Mitochondrial distribution and morphology protein 34 (MDM34, P53083); Phosphatidate cytidylyltransferase (CDS1, P38221); Mitochondrial distribution and morphology protein 35 (MDM35, O60200); Maintenance of mitochondrial morphology protein 1 (MMM1, P41800); Mitochondrial distribution and morphology protein 10 (MDM10, P18409); Mitochondrial distribution and morphology protein 12 (MDM12, Q92328); Cardiolipin synthase (CMP-forming) (CRD1, Q07560); lipase Cldp1 (CENPK1137D_3078, N1P9W4); transacylase Taz1p (CENPK1137D_1833, N1NWI7)

## Metabolites
(2E)-Hexadecenoyl-CoA; 1-MLCL(0:0/16:0/16:0/16:0); 1-palmitoylglycerol 3-phosphate; 2-MLCL(16:0/16:0/16:0/0:0); CDP-DG(14:1(11Z)/16:1(11Z)); CDP-DG(16:1(9Z)/16:1(11Z)); CL(14:1(11Z)/16:1(11Z)/16:1(9Z)/16:1(11Z)); Coenzyme A; Cytidine monophosphate; Cytidine triphosphate; Glycerol 3-phosphate; Glycerone phosphate; Hydrogen Ion; NADP; NADPH; PA(14:1(11Z)/16:1(11Z)); PG(14:1(11Z)/16:1(11Z)); PGP(14:1(11Z)/16:1(11Z)); Palmityl-CoA; Phosphate; Pyrophosphate; Water